Selenocompound metabolism in Bacillus cereus FRI-35
Subsystem of Path2Models BMID000000142360, a genome-scale metabolic model of Bacillus cereus FRI-35. It holds 10 reactions and 15 genes.
The model assigns no subsystems; reactions are grouped by the KEGG pathway of their KEGG reaction, so a group may be only a fragment of its pathway. Arrows are two-way because the pipeline did not curate directions.

1. Hydrogen selenide:NADP+ oxidoreductase (MNXR15372_i), EC 1.8.1.2, 1.8.1.9
   2 H(+) + 3 H2O + 3 NADP(+) + hydrogen selenide <=> 5 H(+) + selenous acid + 3 NADPH  (intracellular)
   Genes: BCK_00905 or BCK_06135 or BCK_09605 or BCK_10615

2. L-selenocysteine selenide-lyase (L-alanine-forming) (MNXR57189_i), EC 4.4.1.16
   H(+) + L-alanine zwitterion + an oxidized electron acceptor + hydrogen selenide <=> AH2 + L-selenocysteine zwitterion  (intracellular)
   Genes: BCK_10355

3. ATP:selenate adenylyltransferase (MNXR55908_i), EC 2.7.7.4
   2 H(+) + selenic acid + ATP <=> 2 H(+) + diphosphate(3-) + adenosine 5'-phosphoselenate  (intracellular)
   Genes: BCK_01265

4. Selenomethionine:tRNAMet ligase (AMP-forming) (MNXR59708_i), EC 6.1.1.10
   diphosphate(3-) + AMP + Sem-tRNA(Met) <=> L-selenomethionine + ATP + tRNA(Met)  (intracellular)
   Genes: BCK_07685 or BCK_10080

5. Selenomethionine methanethiol-lyase (deaminating) (MNXR59707_i), EC 4.4.1.1, 4.4.1.11
   NH4(+) + 2-oxobutanoate + methylselenol <=> L-selenomethionine + H2O  (intracellular)
   Genes: BCK_11925

6. 5-methyltetrahydropteroyltri-L-glutamate:L-selenohomocysteine Se-methyltransferase (MNXR61122_i), EC 2.1.1.13, 2.1.1.14
   5 H(+) + L-selenomethionine + tetrahydropteroyltri-L-glutamate(4-) <=> 5 H(+) + selenohomocysteine + 5-methyltetrahydropteroyltri-L-glutamate(4-)  (intracellular)
   Genes: BCK_13905 or BCK_15200

7. Selenocystathionine L-homocysteine-lyase (deaminating) (MNXR15847_i), EC 4.4.1.8
   2 H(+) + NH4(+) + pyruvate + selenohomocysteine <=> 2 H(+) + L-selenocystathionine + H2O  (intracellular)
   Genes: BCK_10720 or BCK_13335 or BCK_13890

8. Se-methyl-L-selenocysteine methaneselenol-lyase (deaminating; pyruvate-forming) (MNXR61123_i), EC 4.4.1.16
   H2O + Se-methyl-L-selenocysteine zwitterion <=> NH4(+) + pyruvate + methylselenol  (intracellular)
   Genes: BCK_10355

9. methaneselenol:NADP+ oxidoreductase (MNXR61128_i), EC 1.8.1.9
   2 H2O + 2 NADP(+) + methylselenol <=> 2 H(+) + Methylselenic acid + 2 NADPH  (intracellular)
   Genes: BCK_00905 or BCK_06135 or BCK_09605 or BCK_10615

10. selenophosphate:L-seryl-tRNASec selenium transferase (MNXR55909_i), EC 2.9.1.1
   H(+) + phosphate + L-selenocysteinyl-tRNA(Sec) <=> selenophosphate + L-seryl-tRNA(Sec)  (intracellular)
   Genes: BCK_10915

Genes: BCK_00905, BCK_06135, BCK_09605, BCK_10615, BCK_11925, BCK_07685, BCK_10080, BCK_10355, BCK_01265, BCK_10915, BCK_10720, BCK_13335, BCK_13890, BCK_13905, BCK_15200